One subsystem of AGORA2 Bacillus subtilis QB928, a genome-scale metabolic model of Bacillus subtilis QB928, version 2.01: 5 reactions and 5 genes.

1. Dimethylallyltranstransferase, EC 2.5.1.1
   Dimethylallyl diphosphate + Isopentenyl diphosphate → Geranyl diphosphate + Diphosphate  (cytosol)
   Genes: B657_RS13170 and unknown genes

2. Geranyltranstransferase, EC 2.5.1.10
   Geranyl diphosphate + Isopentenyl diphosphate → Farnesyl diphosphate + Diphosphate  (cytosol)
   Genes: B657_RS13170 and unknown genes

3. farnesyl-diphosphate:farnesyl-diphosphate farnesyltransferase (4,4-diapophytoene forming)
   2 Farnesyl diphosphate → Dehydrosqualene + 2 Diphosphate  (cytosol)
   Genes: B657_RS05950

4. Farnesyltranstransferase, EC 2.5.1.29
   Farnesyl diphosphate + Isopentenyl diphosphate → 2-trans,6-trans,10-trans-geranylgeranyl diphosphate(3-) + Diphosphate  (cytosol)
   Genes: B657_RS12355 or B657_RS12365

5. Farnesyltranstransferase (Trans, Trans, Cis-Geranylgeranyl Diphosphate-Generating), EC 2.5.1.-
   Farnesyl diphosphate + Isopentenyl diphosphate → Diphosphate + trans,trans,cis-Geranylgeranyl diphosphate  (cytosol)
   Genes: B657_RS09025

Subsystem: Cholesterol metabolism